One subsystem of 2026098.4 (emmamglass/Gardnerella_Pangenome), a genome-scale metabolic model of Bifidobacteriaceae bacterium NR026: 6 reactions and 4 genes.
The model file names no subsystems; reactions are grouped by the subsystem or pathway that their identifiers have in BiGG, VMH, KEGG or MetaCyc, so a group may be only a fragment of its pathway.
The model names genes by KEGG entries, such as gvg:HMPREF0421_20209. These are probably homologs, not this organism's own genes.

1. Hydroxymethylpyrimidine Kinase (Phosphorylating), EC 2.7.1.49
   Toxopyrimidine + ATP <=> ADP + H+ + 4-Amino-5-phosphomethyl-2-methylpyrimidine  (cytosol)
   Genes: gvg:HMPREF0421_20209

2. Hydroxymethylpyrimidine Phosphokinase, EC 2.7.4.7
   4-Amino-5-phosphomethyl-2-methylpyrimidine + ATP <=> 4-Amino-2-methyl-5-diphosphomethylpyrimidine + ADP  (cytosol)
   Genes: gvg:HMPREF0421_20209

3. Hydroxyethylthiazole Kinase, EC 2.7.1.50
   4-Methyl-5--2-hydroxyethyl-thiazole + ATP <=> 4-Methyl-5--2-phosphoethyl-thiazole + ADP + H+  (cytosol)
   Genes: gvh:HMPREF9231_0090

4. Rxnqt-4191.D, EC 3.1.3.-, 3.1.3.100, 3.1.3.2
   Thiamine phosphate + H2O => Phosphate + Thiamin + H+  (cytosol)
   Genes: psuu:Psuf_007680

5. Thiamine Pyrophosphokinase, EC 2.7.6.2
   ATP + Thiamin <=> AMP + TPP + H+  (cytosol)
   Genes: gvg:HMPREF0421_21167

6. Thiamin Diphosphate Phosphohydrolase, EC 3.6.1.15
   TPP + H2O <=> Phosphate + H+ + Thiamine phosphate  (cytosol)
   Genes: psuu:Psuf_007680

Subsystem: Thiamine metabolism